ecModel (SysBioChalmers/EnzymeConstrained_humanModels): Carnitine shuttle (endoplasmic reticular) (part 1 of 2)
Organism: Homo sapiens
293 reactions and 5 genes.

1. HMR_2778
   L-carnitine [cytosol] + O-acetylcarnitine [endoplasmic reticulum] => L-carnitine [endoplasmic reticulum] + O-acetylcarnitine [cytosol]
   Genes: SLC22A5

2. HMR_2825
   L-carnitine [endoplasmic reticulum] + L-oleoylcarnitine [cytosol] => L-carnitine [cytosol] + L-oleoylcarnitine [endoplasmic reticulum]
   Genes: SLC22A5

3. HMR_2783
   L-carnitine [cytosol] + malonyl-carnitin [endoplasmic reticulum] => L-carnitine [endoplasmic reticulum] + malonyl-carnitin [cytosol]
   Genes: SLC25A20

4. HMR_2829
   (9E)-octadecenoylcarnitine [cytosol] + L-carnitine [endoplasmic reticulum] => (9E)-octadecenoylcarnitine [endoplasmic reticulum] + L-carnitine [cytosol]
   Genes: SLC22A5

5. (No1)
   (9E)-octadecenoylcarnitine [endoplasmic reticulum] + CoA [endoplasmic reticulum] + 7.215e-06 prot_P43155 [extracellular] => (9E)-octadecenoyl-CoA [endoplasmic reticulum] + L-carnitine [endoplasmic reticulum]
   Genes: CRAT

6. HMR_2833
   (6Z,9Z)-octadecadienoylcarnitine [cytosol] + L-carnitine [endoplasmic reticulum] => (6Z,9Z)-octadecadienoylcarnitine [endoplasmic reticulum] + L-carnitine [cytosol]
   Genes: SLC22A5

7. (No1)
   (6Z,9Z)-octadecadienoylcarnitine [endoplasmic reticulum] + CoA [endoplasmic reticulum] + 7.215e-06 prot_P43155 [extracellular] => (6Z,9Z)-octadecadienoyl-CoA [endoplasmic reticulum] + L-carnitine [endoplasmic reticulum]
   Genes: CRAT

8. HMR_2845
   (8Z,11Z)-eicosadienoylcarnitine [cytosol] + L-carnitine [endoplasmic reticulum] => (8Z,11Z)-eicosadienoylcarnitine [endoplasmic reticulum] + L-carnitine [cytosol]
   Genes: SLC22A5

9. (reversible)
   (8Z,11Z)-eicosadienoylcarnitine [endoplasmic reticulum] + L-carnitine [cytosol] => (8Z,11Z)-eicosadienoylcarnitine [cytosol] + L-carnitine [endoplasmic reticulum]
   Genes: SLC22A5

10. HMR_2847
   (5Z,8Z,11Z)-eicosatrienoylcarnitine [cytosol] + L-carnitine [endoplasmic reticulum] => (5Z,8Z,11Z)-eicosatrienoylcarnitine [endoplasmic reticulum] + L-carnitine [cytosol]
   Genes: SLC22A5

11. (reversible)
   (5Z,8Z,11Z)-eicosatrienoylcarnitine [endoplasmic reticulum] + L-carnitine [cytosol] => (5Z,8Z,11Z)-eicosatrienoylcarnitine [cytosol] + L-carnitine [endoplasmic reticulum]
   Genes: SLC22A5

12. HMR 2861
   (6Z,9Z,12Z,15Z)-octadecatetraenoylcarnitine [cytosol] + L-carnitine [endoplasmic reticulum] => (6Z,9Z,12Z,15Z)-octadecatetraenoylcarnitine [endoplasmic reticulum] + L-carnitine [cytosol]
   Genes: SLC22A5

13. (reversible)
   (6Z,9Z,12Z,15Z)-octadecatetraenoylcarnitine [endoplasmic reticulum] + L-carnitine [cytosol] => (6Z,9Z,12Z,15Z)-octadecatetraenoylcarnitine [cytosol] + L-carnitine [endoplasmic reticulum]
   Genes: SLC22A5

14. HMR_2863
   (8Z,11Z,14Z,17Z)-eicosatetraenoylcarnitine [cytosol] + L-carnitine [endoplasmic reticulum] => (8Z,11Z,14Z,17Z)-eicosatetraenoylcarnitine [endoplasmic reticulum] + L-carnitine [cytosol]
   Genes: SLC22A5

15. (reversible)
   (8Z,11Z,14Z,17Z)-eicosatetraenoylcarnitine [endoplasmic reticulum] + L-carnitine [cytosol] => (8Z,11Z,14Z,17Z)-eicosatetraenoylcarnitine [cytosol] + L-carnitine [endoplasmic reticulum]
   Genes: SLC22A5

16. HMR 2865
   (5Z,8Z,11Z,14Z,17Z)-eicosapentaenoylcarnitine [cytosol] + L-carnitine [endoplasmic reticulum] => (5Z,8Z,11Z,14Z,17Z)-eicosapentaenoylcarnitine [endoplasmic reticulum] + L-carnitine [cytosol]
   Genes: SLC22A5

17. (reversible)
   (5Z,8Z,11Z,14Z,17Z)-eicosapentaenoylcarnitine [endoplasmic reticulum] + L-carnitine [cytosol] => (5Z,8Z,11Z,14Z,17Z)-eicosapentaenoylcarnitine [cytosol] + L-carnitine [endoplasmic reticulum]
   Genes: SLC22A5

18. HMR_2867
   (7Z,10Z,13Z,16Z,19Z)-docosapentaenoylcarnitine [cytosol] + L-carnitine [endoplasmic reticulum] => (7Z,10Z,13Z,16Z,19Z)-docosapentaenoylcarnitine [endoplasmic reticulum] + L-carnitine [cytosol]
   Genes: SLC22A5

19. (reversible)
   (7Z,10Z,13Z,16Z,19Z)-docosapentaenoylcarnitine [endoplasmic reticulum] + L-carnitine [cytosol] => (7Z,10Z,13Z,16Z,19Z)-docosapentaenoylcarnitine [cytosol] + L-carnitine [endoplasmic reticulum]
   Genes: SLC22A5

20. HMR_2871
   (11Z,14Z,17Z)-eicosatrienoylcarnitine [cytosol] + L-carnitine [endoplasmic reticulum] => (11Z,14Z,17Z)-eicosatrienoylcarnitine [endoplasmic reticulum] + L-carnitine [cytosol]
   Genes: SLC22A5

21. (reversible)
   (11Z,14Z,17Z)-eicosatrienoylcarnitine [endoplasmic reticulum] + L-carnitine [cytosol] => (11Z,14Z,17Z)-eicosatrienoylcarnitine [cytosol] + L-carnitine [endoplasmic reticulum]
   Genes: SLC22A5

22. HMR_2873
   13,16,19-docosatrienoylcarnitine [cytosol] + L-carnitine [endoplasmic reticulum] => 13,16,19-docosatrienoylcarnitine [endoplasmic reticulum] + L-carnitine [cytosol]
   Genes: SLC22A5

23. (reversible)
   13,16,19-docosatrienoylcarnitine [endoplasmic reticulum] + L-carnitine [cytosol] => 13,16,19-docosatrienoylcarnitine [cytosol] + L-carnitine [endoplasmic reticulum]
   Genes: SLC22A5

24. HMR_2875
   10,13,16,19-docosatetraenoylcarnitine [cytosol] + L-carnitine [endoplasmic reticulum] => 10,13,16,19-docosatetraenoylcarnitine [endoplasmic reticulum] + L-carnitine [cytosol]
   Genes: SLC22A5

25. (reversible)
   10,13,16,19-docosatetraenoylcarnitine [endoplasmic reticulum] + L-carnitine [cytosol] => 10,13,16,19-docosatetraenoylcarnitine [cytosol] + L-carnitine [endoplasmic reticulum]
   Genes: SLC22A5

26. HMR_2878
   12,15,18,21-tetracosatetraenoylcarnitine [cytosol] + L-carnitine [endoplasmic reticulum] => 12,15,18,21-tetracosatetraenoylcarnitine [endoplasmic reticulum] + L-carnitine [cytosol]
   Genes: SLC22A5

27. (reversible)
   12,15,18,21-tetracosatetraenoylcarnitine [endoplasmic reticulum] + L-carnitine [cytosol] => 12,15,18,21-tetracosatetraenoylcarnitine [cytosol] + L-carnitine [endoplasmic reticulum]
   Genes: SLC22A5

28. HMR_2898
   (4Z,7Z,10Z,13Z,16Z)-docosapentaenoylcarnitine [cytosol] + L-carnitine [endoplasmic reticulum] => (4Z,7Z,10Z,13Z,16Z)-docosapentaenoylcarnitine [endoplasmic reticulum] + L-carnitine [cytosol]
   Genes: SLC22A5

29. (reversible)
   (4Z,7Z,10Z,13Z,16Z)-docosapentaenoylcarnitine [endoplasmic reticulum] + L-carnitine [cytosol] => (4Z,7Z,10Z,13Z,16Z)-docosapentaenoylcarnitine [cytosol] + L-carnitine [endoplasmic reticulum]
   Genes: SLC22A5

30. HMR_2902
   (13Z,16Z)-docosadienoylcarnitine [cytosol] + L-carnitine [endoplasmic reticulum] => (13Z,16Z)-docosadienoylcarnitine [endoplasmic reticulum] + L-carnitine [cytosol]
   Genes: SLC22A5

31. (reversible)
   (13Z,16Z)-docosadienoylcarnitine [endoplasmic reticulum] + L-carnitine [cytosol] => (13Z,16Z)-docosadienoylcarnitine [cytosol] + L-carnitine [endoplasmic reticulum]
   Genes: SLC22A5

32. HMR_2904
   10,13,16-docosatrienoylcarnitine [cytosol] + L-carnitine [endoplasmic reticulum] => 10,13,16-docosatrienoylcarnitine [endoplasmic reticulum] + L-carnitine [cytosol]
   Genes: SLC22A5

33. (reversible)
   10,13,16-docosatrienoylcarnitine [endoplasmic reticulum] + L-carnitine [cytosol] => 10,13,16-docosatrienoylcarnitine [cytosol] + L-carnitine [endoplasmic reticulum]
   Genes: SLC22A5

34. HMR_2913
   (15Z)-tetracosenoylcarnitine [cytosol] + L-carnitine [endoplasmic reticulum] => (15Z)-tetracosenoylcarnitine [endoplasmic reticulum] + L-carnitine [cytosol]
   Genes: SLC22A5

35. (reversible)
   (15Z)-tetracosenoylcarnitine [endoplasmic reticulum] + L-carnitine [cytosol] => (15Z)-tetracosenoylcarnitine [cytosol] + L-carnitine [endoplasmic reticulum]
   Genes: SLC22A5

36. (reversible) (arm)
   (15Z)-tetracosenoylcarnitine + CoA => pmet_HMR_2912_REV  (cytosol)
   Genes: CPT1A or CPT1B

37. (reversible) (No1)
   0.0057438 prot_P50416 [extracellular] + pmet_HMR_2912_REV [cytosol] => (15Z)-tetracosenoyl-CoA [cytosol] + L-carnitine [cytosol]
   Genes: CPT1A

38. (arm)
   (15Z)-tetracosenoyl-CoA + L-carnitine => pmet_HMR_2912  (cytosol)
   Genes: CPT1A or CPT1B

39. (No1)
   0.0057438 prot_P50416 [extracellular] + pmet_HMR_2912 [cytosol] => (15Z)-tetracosenoylcarnitine [cytosol] + CoA [cytosol]
   Genes: CPT1A

40. (No2)
   0.0057438 prot_Q92523 [extracellular] + pmet_HMR_2912 [cytosol] => (15Z)-tetracosenoylcarnitine [cytosol] + CoA [cytosol]
   Genes: CPT1B

41. HMR_2787
   dodecanoylcarnitine [endoplasmic reticulum] + L-carnitine [cytosol] => dodecanoylcarnitine [cytosol] + L-carnitine [endoplasmic reticulum]
   Genes: SLC22A5

42. (reversible)
   dodecanoylcarnitine [cytosol] + L-carnitine [endoplasmic reticulum] => dodecanoylcarnitine [endoplasmic reticulum] + L-carnitine [cytosol]
   Genes: SLC22A5

43. (No1)
   CoA [endoplasmic reticulum] + dodecanoylcarnitine [endoplasmic reticulum] + 7.215e-06 prot_P43155 [extracellular] => lauroyl-CoA [endoplasmic reticulum] + L-carnitine [endoplasmic reticulum]
   Genes: CRAT

44. (reversible) (No1)
   lauroyl-CoA [endoplasmic reticulum] + L-carnitine [endoplasmic reticulum] + 7.215e-06 prot_P43155 [extracellular] => CoA [endoplasmic reticulum] + dodecanoylcarnitine [endoplasmic reticulum]
   Genes: CRAT

45. HMR_2922
   (9Z,12Z,15Z,18Z,21Z)-tetracosapentaenoylcarnitine [cytosol] + L-carnitine [endoplasmic reticulum] => (9Z,12Z,15Z,18Z,21Z)-tetracosapentaenoylcarnitine [endoplasmic reticulum] + L-carnitine [cytosol]
   Genes: SLC22A5

46. (reversible)
   (9Z,12Z,15Z,18Z,21Z)-tetracosapentaenoylcarnitine [endoplasmic reticulum] + L-carnitine [cytosol] => (9Z,12Z,15Z,18Z,21Z)-tetracosapentaenoylcarnitine [cytosol] + L-carnitine [endoplasmic reticulum]
   Genes: SLC22A5

47. (reversible) (arm)
   (9Z,12Z,15Z,18Z,21Z)-tetracosapentaenoylcarnitine + CoA => pmet_HMR_2921_REV  (cytosol)
   Genes: CPT1A or CPT1B

48. (reversible) (No1)
   0.0057438 prot_P50416 [extracellular] + pmet_HMR_2921_REV [cytosol] => (9Z,12Z,15Z,18Z,21Z)-tetracosapentaenoyl-CoA [cytosol] + L-carnitine [cytosol]
   Genes: CPT1A

49. (arm)
   (9Z,12Z,15Z,18Z,21Z)-tetracosapentaenoyl-CoA + L-carnitine => pmet_HMR_2921  (cytosol)
   Genes: CPT1A or CPT1B

50. (No1)
   0.0057438 prot_P50416 [extracellular] + pmet_HMR_2921 [cytosol] => (9Z,12Z,15Z,18Z,21Z)-tetracosapentaenoylcarnitine [cytosol] + CoA [cytosol]
   Genes: CPT1A

51. (No2)
   0.0057438 prot_Q92523 [extracellular] + pmet_HMR_2921 [cytosol] => (9Z,12Z,15Z,18Z,21Z)-tetracosapentaenoylcarnitine [cytosol] + CoA [cytosol]
   Genes: CPT1B

52. HMR_2789
   L-carnitine [cytosol] + tridecanoylcarnitine [endoplasmic reticulum] => L-carnitine [endoplasmic reticulum] + tridecanoylcarnitine [cytosol]
   Genes: SLC22A5

53. HMR_2925
   (9Z,12Z,15Z,18Z)-tetracosatetraenoylcarnitine [cytosol] + L-carnitine [endoplasmic reticulum] => (9Z,12Z,15Z,18Z)-tetracosatetraenoylcarnitine [endoplasmic reticulum] + L-carnitine [cytosol]
   Genes: SLC22A5

54. (reversible)
   (9Z,12Z,15Z,18Z)-tetracosatetraenoylcarnitine [endoplasmic reticulum] + L-carnitine [cytosol] => (9Z,12Z,15Z,18Z)-tetracosatetraenoylcarnitine [cytosol] + L-carnitine [endoplasmic reticulum]
   Genes: SLC22A5

55. (reversible) (arm)
   (9Z,12Z,15Z,18Z)-tetracosatetraenoylcarnitine + CoA => pmet_HMR_2924_REV  (cytosol)
   Genes: CPT1A or CPT1B

56. (reversible) (No1)
   0.0057438 prot_P50416 [extracellular] + pmet_HMR_2924_REV [cytosol] => (9Z,12Z,15Z,18Z)-tetracosatetraenoyl-CoA [cytosol] + L-carnitine [cytosol]
   Genes: CPT1A

57. (arm)
   (9Z,12Z,15Z,18Z)-tetracosatetraenoyl-CoA + L-carnitine => pmet_HMR_2924  (cytosol)
   Genes: CPT1A or CPT1B

58. (No1)
   0.0057438 prot_P50416 [extracellular] + pmet_HMR_2924 [cytosol] => (9Z,12Z,15Z,18Z)-tetracosatetraenoylcarnitine [cytosol] + CoA [cytosol]
   Genes: CPT1A

59. (No2)
   0.0057438 prot_Q92523 [extracellular] + pmet_HMR_2924 [cytosol] => (9Z,12Z,15Z,18Z)-tetracosatetraenoylcarnitine [cytosol] + CoA [cytosol]
   Genes: CPT1B

60. HMR_2791
   L-carnitine [cytosol] + tetradecanoylcarnitine [endoplasmic reticulum] => L-carnitine [endoplasmic reticulum] + tetradecanoylcarnitine [cytosol]
   Genes: SLC22A5

61. HMR_2928
   (6Z,9Z,12Z,15Z,18Z)-tetracosapentaenoylcarnitine [cytosol] + L-carnitine [endoplasmic reticulum] => (6Z,9Z,12Z,15Z,18Z)-tetracosapentaenoylcarnitine [endoplasmic reticulum] + L-carnitine [cytosol]
   Genes: SLC22A5

62. (reversible)
   (6Z,9Z,12Z,15Z,18Z)-tetracosapentaenoylcarnitine [endoplasmic reticulum] + L-carnitine [cytosol] => (6Z,9Z,12Z,15Z,18Z)-tetracosapentaenoylcarnitine [cytosol] + L-carnitine [endoplasmic reticulum]
   Genes: SLC22A5

63. (reversible) (arm)
   (6Z,9Z,12Z,15Z,18Z)-tetracosapentaenoylcarnitine + CoA => pmet_HMR_2927_REV  (cytosol)
   Genes: CPT1A or CPT1B

64. (reversible) (No1)
   0.0057438 prot_P50416 [extracellular] + pmet_HMR_2927_REV [cytosol] => (6Z,9Z,12Z,15Z,18Z)-tetracosapentaenoyl-CoA [cytosol] + L-carnitine [cytosol]
   Genes: CPT1A

65. (arm)
   (6Z,9Z,12Z,15Z,18Z)-tetracosapentaenoyl-CoA + L-carnitine => pmet_HMR_2927  (cytosol)
   Genes: CPT1A or CPT1B

66. (No1)
   0.0057438 prot_P50416 [extracellular] + pmet_HMR_2927 [cytosol] => (6Z,9Z,12Z,15Z,18Z)-tetracosapentaenoylcarnitine [cytosol] + CoA [cytosol]
   Genes: CPT1A

67. (No2)
   0.0057438 prot_Q92523 [extracellular] + pmet_HMR_2927 [cytosol] => (6Z,9Z,12Z,15Z,18Z)-tetracosapentaenoylcarnitine [cytosol] + CoA [cytosol]
   Genes: CPT1B

68. HMR_2793
   L-carnitine [cytosol] + tetradecenoylcarnitine(5) [endoplasmic reticulum] => L-carnitine [endoplasmic reticulum] + tetradecenoylcarnitine(5) [cytosol]
   Genes: SLC22A5

69. HMR_2931
   (6Z,9Z,12Z,15Z,18Z,21Z)-tetracosahexaenoylcarnitine [cytosol] + L-carnitine [endoplasmic reticulum] => (6Z,9Z,12Z,15Z,18Z,21Z)-tetracosahexaenoylcarnitine [endoplasmic reticulum] + L-carnitine [cytosol]
   Genes: SLC22A5

70. (reversible)
   (6Z,9Z,12Z,15Z,18Z,21Z)-tetracosahexaenoylcarnitine [endoplasmic reticulum] + L-carnitine [cytosol] => (6Z,9Z,12Z,15Z,18Z,21Z)-tetracosahexaenoylcarnitine [cytosol] + L-carnitine [endoplasmic reticulum]
   Genes: SLC22A5

71. (reversible) (arm)
   (6Z,9Z,12Z,15Z,18Z,21Z)-tetracosahexaenoylcarnitine + CoA => pmet_HMR_2930_REV  (cytosol)
   Genes: CPT1A or CPT1B

72. (reversible) (No1)
   0.0057438 prot_P50416 [extracellular] + pmet_HMR_2930_REV [cytosol] => (6Z,9Z,12Z,15Z,18Z,21Z)-tetracosahexaenoyl-CoA [cytosol] + L-carnitine [cytosol]
   Genes: CPT1A

73. (arm)
   (6Z,9Z,12Z,15Z,18Z,21Z)-tetracosahexaenoyl-CoA + L-carnitine => pmet_HMR_2930  (cytosol)
   Genes: CPT1A or CPT1B

74. (No1)
   0.0057438 prot_P50416 [extracellular] + pmet_HMR_2930 [cytosol] => (6Z,9Z,12Z,15Z,18Z,21Z)-tetracosahexaenoylcarnitine [cytosol] + CoA [cytosol]
   Genes: CPT1A

75. (No2)
   0.0057438 prot_Q92523 [extracellular] + pmet_HMR_2930 [cytosol] => (6Z,9Z,12Z,15Z,18Z,21Z)-tetracosahexaenoylcarnitine [cytosol] + CoA [cytosol]
   Genes: CPT1B

76. HMR_2795
   L-carnitine [cytosol] + tetradecenoylcarnitine(7) [endoplasmic reticulum] => L-carnitine [endoplasmic reticulum] + tetradecenoylcarnitine(7) [cytosol]
   Genes: SLC22A5

77. (reversible)
   L-carnitine [endoplasmic reticulum] + O-acetylcarnitine [cytosol] => L-carnitine [cytosol] + O-acetylcarnitine [endoplasmic reticulum]
   Genes: SLC22A5

78. HMR_2797
   L-carnitine [cytosol] + tetradecenoylcarnitine(9) [endoplasmic reticulum] => L-carnitine [endoplasmic reticulum] + tetradecenoylcarnitine(9) [cytosol]
   Genes: SLC22A5

79. (reversible)
   L-carnitine [endoplasmic reticulum] + malonyl-carnitin [cytosol] => L-carnitine [cytosol] + malonyl-carnitin [endoplasmic reticulum]
   Genes: SLC25A20

80. HMR_2799
   L-carnitine [cytosol] + pentadecanoylcarnitine [endoplasmic reticulum] => L-carnitine [endoplasmic reticulum] + pentadecanoylcarnitine [cytosol]
   Genes: SLC22A5

81. (reversible)
   L-carnitine [endoplasmic reticulum] + tridecanoylcarnitine [cytosol] => L-carnitine [cytosol] + tridecanoylcarnitine [endoplasmic reticulum]
   Genes: SLC22A5

82. HMR_2801
   L-carnitine [cytosol] + L-palmitoylcarnitine [endoplasmic reticulum] => L-carnitine [endoplasmic reticulum] + L-palmitoylcarnitine [cytosol]
   Genes: SLC22A5

83. (reversible)
   L-carnitine [endoplasmic reticulum] + tetradecanoylcarnitine [cytosol] => L-carnitine [cytosol] + tetradecanoylcarnitine [endoplasmic reticulum]
   Genes: SLC22A5

84. HMR_2805
   hexadecenoylcarnitine(9) [endoplasmic reticulum] + L-carnitine [cytosol] => hexadecenoylcarnitine(9) [cytosol] + L-carnitine [endoplasmic reticulum]
   Genes: SLC22A5

85. (reversible)
   hexadecenoylcarnitine(9) [cytosol] + L-carnitine [endoplasmic reticulum] => hexadecenoylcarnitine(9) [endoplasmic reticulum] + L-carnitine [cytosol]
   Genes: SLC22A5

86. (reversible) (No1)
   CoA [endoplasmic reticulum] + hexadecenoylcarnitine(9) [endoplasmic reticulum] + 7.215e-06 prot_P43155 [extracellular] => 7-hexadecenoyl-CoA [endoplasmic reticulum] + L-carnitine [endoplasmic reticulum]
   Genes: CRAT

87. (No1)
   7-hexadecenoyl-CoA [endoplasmic reticulum] + L-carnitine [endoplasmic reticulum] + 7.215e-06 prot_P43155 [extracellular] => CoA [endoplasmic reticulum] + hexadecenoylcarnitine(9) [endoplasmic reticulum]
   Genes: CRAT

88. (reversible)
   L-carnitine [endoplasmic reticulum] + tetradecenoylcarnitine(5) [cytosol] => L-carnitine [cytosol] + tetradecenoylcarnitine(5) [endoplasmic reticulum]
   Genes: SLC22A5

89. HMR_2807
   L-carnitine [cytosol] + palmitoleoyl-carnitine [endoplasmic reticulum] => L-carnitine [endoplasmic reticulum] + palmitoleoyl-carnitine [cytosol]
   Genes: SLC22A5

90. (reversible)
   L-carnitine [endoplasmic reticulum] + tetradecenoylcarnitine(7) [cytosol] => L-carnitine [cytosol] + tetradecenoylcarnitine(7) [endoplasmic reticulum]
   Genes: SLC22A5

91. HMR_2811
   heptadecanoylcarnitine [endoplasmic reticulum] + L-carnitine [cytosol] => heptadecanoylcarnitine [cytosol] + L-carnitine [endoplasmic reticulum]
   Genes: SLC22A5

92. (reversible)
   heptadecanoylcarnitine [cytosol] + L-carnitine [endoplasmic reticulum] => heptadecanoylcarnitine [endoplasmic reticulum] + L-carnitine [cytosol]
   Genes: SLC22A5

93. (No1)
   CoA [endoplasmic reticulum] + heptadecanoylcarnitine [endoplasmic reticulum] + 7.215e-06 prot_P43155 [extracellular] => heptadecanoyl-CoA [endoplasmic reticulum] + L-carnitine [endoplasmic reticulum]
   Genes: CRAT

94. (reversible) (No1)
   heptadecanoyl-CoA [endoplasmic reticulum] + L-carnitine [endoplasmic reticulum] + 7.215e-06 prot_P43155 [extracellular] => CoA [endoplasmic reticulum] + heptadecanoylcarnitine [endoplasmic reticulum]
   Genes: CRAT

95. (reversible)
   L-carnitine [endoplasmic reticulum] + tetradecenoylcarnitine(9) [cytosol] => L-carnitine [cytosol] + tetradecenoylcarnitine(9) [endoplasmic reticulum]
   Genes: SLC22A5

96. HMR_2813
   heptadecenoylcarnitine(7) [endoplasmic reticulum] + L-carnitine [cytosol] => heptadecenoylcarnitine(7) [cytosol] + L-carnitine [endoplasmic reticulum]
   Genes: SLC22A5

97. (reversible)
   heptadecenoylcarnitine(7) [cytosol] + L-carnitine [endoplasmic reticulum] => heptadecenoylcarnitine(7) [endoplasmic reticulum] + L-carnitine [cytosol]
   Genes: SLC22A5

98. (reversible) (No1)
   CoA [endoplasmic reticulum] + heptadecenoylcarnitine(7) [endoplasmic reticulum] + 7.215e-06 prot_P43155 [extracellular] => (10Z)-heptadecenoyl-CoA [endoplasmic reticulum] + L-carnitine [endoplasmic reticulum]
   Genes: CRAT

99. (No1)
   (10Z)-heptadecenoyl-CoA [endoplasmic reticulum] + L-carnitine [endoplasmic reticulum] + 7.215e-06 prot_P43155 [extracellular] => CoA [endoplasmic reticulum] + heptadecenoylcarnitine(7) [endoplasmic reticulum]
   Genes: CRAT

100. (reversible)
   L-carnitine [endoplasmic reticulum] + pentadecanoylcarnitine [cytosol] => L-carnitine [cytosol] + pentadecanoylcarnitine [endoplasmic reticulum]
   Genes: SLC22A5

101. HMR_2815
   heptadecenoylcarnitine(8) [endoplasmic reticulum] + L-carnitine [cytosol] => heptadecenoylcarnitine(8) [cytosol] + L-carnitine [endoplasmic reticulum]
   Genes: SLC22A5

102. (reversible)
   heptadecenoylcarnitine(8) [cytosol] + L-carnitine [endoplasmic reticulum] => heptadecenoylcarnitine(8) [endoplasmic reticulum] + L-carnitine [cytosol]
   Genes: SLC22A5

103. (reversible) (No1)
   CoA [endoplasmic reticulum] + heptadecenoylcarnitine(8) [endoplasmic reticulum] + 7.215e-06 prot_P43155 [extracellular] => 9-heptadecenoyl-CoA [endoplasmic reticulum] + L-carnitine [endoplasmic reticulum]
   Genes: CRAT

104. (No1)
   9-heptadecenoyl-CoA [endoplasmic reticulum] + L-carnitine [endoplasmic reticulum] + 7.215e-06 prot_P43155 [extracellular] => CoA [endoplasmic reticulum] + heptadecenoylcarnitine(8) [endoplasmic reticulum]
   Genes: CRAT

105. (reversible)
   L-carnitine [endoplasmic reticulum] + L-palmitoylcarnitine [cytosol] => L-carnitine [cytosol] + L-palmitoylcarnitine [endoplasmic reticulum]
   Genes: SLC22A5

106. HMR 2817
   L-carnitine [cytosol] + stearoylcarnitine [endoplasmic reticulum] => L-carnitine [endoplasmic reticulum] + stearoylcarnitine [cytosol]
   Genes: SLC22A5

107. (reversible)
   L-carnitine [endoplasmic reticulum] + palmitoleoyl-carnitine [cytosol] => L-carnitine [cytosol] + palmitoleoyl-carnitine [endoplasmic reticulum]
   Genes: SLC22A5

108. HMR 2821
   L-carnitine [cytosol] + octadecenoylcarnitine(5) [endoplasmic reticulum] => L-carnitine [endoplasmic reticulum] + octadecenoylcarnitine(5) [cytosol]
   Genes: SLC22A5

109. (reversible)
   L-carnitine [endoplasmic reticulum] + stearoylcarnitine [cytosol] => L-carnitine [cytosol] + stearoylcarnitine [endoplasmic reticulum]
   Genes: SLC22A5

110. HMR_2823
   L-carnitine [cytosol] + octadecenoylcarnitine(7) [endoplasmic reticulum] => L-carnitine [endoplasmic reticulum] + octadecenoylcarnitine(7) [cytosol]
   Genes: SLC22A5

111. (reversible)
   L-carnitine [endoplasmic reticulum] + octadecenoylcarnitine(5) [cytosol] => L-carnitine [cytosol] + octadecenoylcarnitine(5) [endoplasmic reticulum]
   Genes: SLC22A5

112. HMR_2831
   L-carnitine [cytosol] + octadecenoylcarnitine(11) [endoplasmic reticulum] => L-carnitine [endoplasmic reticulum] + octadecenoylcarnitine(11) [cytosol]
   Genes: SLC22A5

113. (reversible)
   L-carnitine [endoplasmic reticulum] + octadecenoylcarnitine(7) [cytosol] => L-carnitine [cytosol] + octadecenoylcarnitine(7) [endoplasmic reticulum]
   Genes: SLC22A5

114. HMR_2835
   L-carnitine [cytosol] + nonadecanoylcarnitine [endoplasmic reticulum] => L-carnitine [endoplasmic reticulum] + nonadecanoylcarnitine [cytosol]
   Genes: SLC22A5

115. (reversible)
   L-carnitine [endoplasmic reticulum] + octadecenoylcarnitine(11) [cytosol] => L-carnitine [cytosol] + octadecenoylcarnitine(11) [endoplasmic reticulum]
   Genes: SLC22A5

116. HMR_2837
   eicosanoylcarnitine [endoplasmic reticulum] + L-carnitine [cytosol] => eicosanoylcarnitine [cytosol] + L-carnitine [endoplasmic reticulum]
   Genes: SLC22A5

117. (reversible)
   eicosanoylcarnitine [cytosol] + L-carnitine [endoplasmic reticulum] => eicosanoylcarnitine [endoplasmic reticulum] + L-carnitine [cytosol]
   Genes: SLC22A5

118. (No1)
   CoA [endoplasmic reticulum] + eicosanoylcarnitine [endoplasmic reticulum] + 7.215e-06 prot_P43155 [extracellular] => eicosanoyl-CoA [endoplasmic reticulum] + L-carnitine [endoplasmic reticulum]
   Genes: CRAT

119. (reversible) (No1)
   eicosanoyl-CoA [endoplasmic reticulum] + L-carnitine [endoplasmic reticulum] + 7.215e-06 prot_P43155 [extracellular] => CoA [endoplasmic reticulum] + eicosanoylcarnitine [endoplasmic reticulum]
   Genes: CRAT

120. (reversible)
   L-carnitine [endoplasmic reticulum] + nonadecanoylcarnitine [cytosol] => L-carnitine [cytosol] + nonadecanoylcarnitine [endoplasmic reticulum]
   Genes: SLC22A5

121. HMR_2839
   eicosenoylcarnitine(9) [endoplasmic reticulum] + L-carnitine [cytosol] => eicosenoylcarnitine(9) [cytosol] + L-carnitine [endoplasmic reticulum]
   Genes: SLC22A5

122. (reversible)
   eicosenoylcarnitine(9) [cytosol] + L-carnitine [endoplasmic reticulum] => eicosenoylcarnitine(9) [endoplasmic reticulum] + L-carnitine [cytosol]
   Genes: SLC22A5

123. (reversible) (No1)
   CoA [endoplasmic reticulum] + eicosenoylcarnitine(9) [endoplasmic reticulum] + 7.215e-06 prot_P43155 [extracellular] => (11Z)-eicosenoyl-CoA [endoplasmic reticulum] + L-carnitine [endoplasmic reticulum]
   Genes: CRAT

124. (No1)
   (11Z)-eicosenoyl-CoA [endoplasmic reticulum] + L-carnitine [endoplasmic reticulum] + 7.215e-06 prot_P43155 [extracellular] => CoA [endoplasmic reticulum] + eicosenoylcarnitine(9) [endoplasmic reticulum]
   Genes: CRAT

125. (reversible)
   eicosenoylcarnitine(11) [cytosol] + L-carnitine [endoplasmic reticulum] => eicosenoylcarnitine(11) [endoplasmic reticulum] + L-carnitine [cytosol]
   Genes: SLC22A5

126. HMR_2841
   eicosenoylcarnitine(11) [endoplasmic reticulum] + L-carnitine [cytosol] => eicosenoylcarnitine(11) [cytosol] + L-carnitine [endoplasmic reticulum]
   Genes: SLC22A5

127. (reversible)
   eicosenoylcarnitine(7) [cytosol] + L-carnitine [endoplasmic reticulum] => eicosenoylcarnitine(7) [endoplasmic reticulum] + L-carnitine [cytosol]
   Genes: SLC22A5

128. HMR_2843
   eicosenoylcarnitine(7) [endoplasmic reticulum] + L-carnitine [cytosol] => eicosenoylcarnitine(7) [cytosol] + L-carnitine [endoplasmic reticulum]
   Genes: SLC22A5

129. (reversible)
   heneicosanoylcarnitine [cytosol] + L-carnitine [endoplasmic reticulum] => heneicosanoylcarnitine [endoplasmic reticulum] + L-carnitine [cytosol]
   Genes: SLC22A5

130. HMR_2849
   heneicosanoylcarnitine [endoplasmic reticulum] + L-carnitine [cytosol] => heneicosanoylcarnitine [cytosol] + L-carnitine [endoplasmic reticulum]
   Genes: SLC22A5

131. (reversible)
   docosanoylcarnitine [cytosol] + L-carnitine [endoplasmic reticulum] => docosanoylcarnitine [endoplasmic reticulum] + L-carnitine [cytosol]
   Genes: SLC22A5

132. HMR 2851
   docosanoylcarnitine [endoplasmic reticulum] + L-carnitine [cytosol] => docosanoylcarnitine [cytosol] + L-carnitine [endoplasmic reticulum]
   Genes: SLC22A5

133. (reversible)
   docosenoylcarnitine [cytosol] + L-carnitine [endoplasmic reticulum] => docosenoylcarnitine [endoplasmic reticulum] + L-carnitine [cytosol]
   Genes: SLC22A5

134. HMR_2853
   docosenoylcarnitine [endoplasmic reticulum] + L-carnitine [cytosol] => docosenoylcarnitine [cytosol] + L-carnitine [endoplasmic reticulum]
   Genes: SLC22A5

135. (reversible)
   docosenoylcarnitine(11) [cytosol] + L-carnitine [endoplasmic reticulum] => docosenoylcarnitine(11) [endoplasmic reticulum] + L-carnitine [cytosol]
   Genes: SLC22A5

136. HMR_2855
   docosenoylcarnitine(11) [endoplasmic reticulum] + L-carnitine [cytosol] => docosenoylcarnitine(11) [cytosol] + L-carnitine [endoplasmic reticulum]
   Genes: SLC22A5

137. (reversible)
   L-carnitine [endoplasmic reticulum] + octadecatrienoylcarnitine [cytosol] => L-carnitine [cytosol] + octadecatrienoylcarnitine [endoplasmic reticulum]
   Genes: SLC22A5

138. HMR 2857
   L-carnitine [cytosol] + octadecatrienoylcarnitine [endoplasmic reticulum] => L-carnitine [endoplasmic reticulum] + octadecatrienoylcarnitine [cytosol]
   Genes: SLC22A5

139. (reversible)
   docosahexaenoylcarnitine [cytosol] + L-carnitine [endoplasmic reticulum] => docosahexaenoylcarnitine [endoplasmic reticulum] + L-carnitine [cytosol]
   Genes: SLC22A5

140. HMR_2869
   docosahexaenoylcarnitine [endoplasmic reticulum] + L-carnitine [cytosol] => docosahexaenoylcarnitine [cytosol] + L-carnitine [endoplasmic reticulum]
   Genes: SLC22A5

141. (reversible)
   L-carnitine [endoplasmic reticulum] + linoleic-carnitine [cytosol] => L-carnitine [cytosol] + linoleic-carnitine [endoplasmic reticulum]
   Genes: SLC22A5

142. HMR_2880
   L-carnitine [cytosol] + linoleic-carnitine [endoplasmic reticulum] => L-carnitine [endoplasmic reticulum] + linoleic-carnitine [cytosol]
   Genes: SLC22A5

143. (reversible)
   gamma-linolenoylcarnitine [cytosol] + L-carnitine [endoplasmic reticulum] => gamma-linolenoylcarnitine [endoplasmic reticulum] + L-carnitine [cytosol]
   Genes: SLC22A5

144. HMR 2884
   gamma-linolenoylcarnitine [endoplasmic reticulum] + L-carnitine [cytosol] => gamma-linolenoylcarnitine [cytosol] + L-carnitine [endoplasmic reticulum]
   Genes: SLC22A5

145. (reversible)
   eicosatrienoylcarnitine [cytosol] + L-carnitine [endoplasmic reticulum] => eicosatrienoylcarnitine [endoplasmic reticulum] + L-carnitine [cytosol]
   Genes: SLC22A5

146. HMR 2888
   eicosatrienoylcarnitine [endoplasmic reticulum] + L-carnitine [cytosol] => eicosatrienoylcarnitine [cytosol] + L-carnitine [endoplasmic reticulum]
   Genes: SLC22A5

147. (reversible)
   arachidonyl-carnitine [cytosol] + L-carnitine [endoplasmic reticulum] => arachidonyl-carnitine [endoplasmic reticulum] + L-carnitine [cytosol]
   Genes: SLC22A5

148. HMR_2892
   arachidonyl-carnitine [endoplasmic reticulum] + L-carnitine [cytosol] => arachidonyl-carnitine [cytosol] + L-carnitine [endoplasmic reticulum]
   Genes: SLC22A5

149. (reversible)
   L-carnitine [endoplasmic reticulum] + ocosatetraenoylcarnitine [cytosol] => L-carnitine [cytosol] + ocosatetraenoylcarnitine [endoplasmic reticulum]
   Genes: SLC22A5

150. HMR_2896
   L-carnitine [cytosol] + ocosatetraenoylcarnitine [endoplasmic reticulum] => L-carnitine [endoplasmic reticulum] + ocosatetraenoylcarnitine [cytosol]
   Genes: SLC22A5

151. (reversible)
   eicosadienoylcarnitine [cytosol] + L-carnitine [endoplasmic reticulum] => eicosadienoylcarnitine [endoplasmic reticulum] + L-carnitine [cytosol]
   Genes: SLC22A5

152. HMR_2900
   eicosadienoylcarnitine [endoplasmic reticulum] + L-carnitine [cytosol] => eicosadienoylcarnitine [cytosol] + L-carnitine [endoplasmic reticulum]
   Genes: SLC22A5

153. (reversible)
   L-carnitine [endoplasmic reticulum] + tricosanoylcarnitine [cytosol] => L-carnitine [cytosol] + tricosanoylcarnitine [endoplasmic reticulum]
   Genes: SLC22A5

154. HMR_2907
   L-carnitine [cytosol] + tricosanoylcarnitine [endoplasmic reticulum] => L-carnitine [endoplasmic reticulum] + tricosanoylcarnitine [cytosol]
   Genes: SLC22A5

155. (reversible)
   L-carnitine [endoplasmic reticulum] + tetracosanoylcarnitine [cytosol] => L-carnitine [cytosol] + tetracosanoylcarnitine [endoplasmic reticulum]
   Genes: SLC22A5

156. HMR_2910
   L-carnitine [cytosol] + tetracosanoylcarnitine [endoplasmic reticulum] => L-carnitine [endoplasmic reticulum] + tetracosanoylcarnitine [cytosol]
   Genes: SLC22A5

157. (reversible)
   hexacosanoylcarnitine [cytosol] + L-carnitine [endoplasmic reticulum] => hexacosanoylcarnitine [endoplasmic reticulum] + L-carnitine [cytosol]
   Genes: SLC22A5

158. HMR_2916
   hexacosanoylcarnitine [endoplasmic reticulum] + L-carnitine [cytosol] => hexacosanoylcarnitine [cytosol] + L-carnitine [endoplasmic reticulum]
   Genes: SLC22A5

159. (arm)
   CoA + hexacosanoylcarnitine => pmet_HMR_2915  (cytosol)
   Genes: CPT1A or CPT1B

160. (No1)
   0.0057438 prot_P50416 [extracellular] + pmet_HMR_2915 [cytosol] => hexacosanoyl-CoA [cytosol] + L-carnitine [cytosol]
   Genes: CPT1A